Pathway: Vancomycin resistance - Thermus thermophilus JL-18
KEGG pathway ttl01502
Organism: Thermus thermophilus JL-18 (Prokaryotes > Bacteria > Deinococcota > Thermus)
The steps and any description are KEGG's general ones. This genome's genes are matched to them by orthology.
Class: Human Diseases > Drug resistance: antimicrobial

Genes
  TtJL18_0458: D-alanine--D-alanine ligase [K01921; EC 6.3.2.4]
  TtJL18_1761: alanine racemase [K01775; EC 5.1.1.1]
  TtJL18_0981: UDP-N-acetylmuramyl pentapeptide synthase [K01929; EC 6.3.2.10]
  TtJL18_0979: UDP-N-acetylmuramyl pentapeptide phosphotransferase/UDP-N-acetylglucosamine-1-phosphate transferase [K01000; EC 2.7.8.13]
  TtJL18_0976: UDP-N-acetylglucosamine:LPS N-acetylglucosamine transferase [K02563; EC 2.4.1.227]
